Cardiolipin Biosynthesis CL(i-12:0/a-17:0/a-21:0/i-16:0)[rac] (SMP0367198)

Organism: Homo sapiens
Category: Metabolite Pathway / Metabolic

Reactions among these elements
1. Dihydroxyacetone phosphate + NADH => Glycerol 3-phosphate + NAD; enzyme: Glycerol-3-phosphate dehydrogenase [NAD(+)], cytoplasmic (GPD1)
2. Isododecanoyl-CoA + Glycerol 3-phosphate => Coenzyme A + LysoPA(i-12:0/0:0); enzyme: Glycerol-3-phosphate acyltransferase (GPAM)
3. LysoPA(i-12:0/0:0) + Anteisoheptadecanoyl-CoA => PA(i-12:0/a-17:0) + Coenzyme A; enzyme: 1-Acyl-sn-glycerol-3-phosphate acyltransferase epsilon (AGPAT5)
4. Cytidine triphosphate + PA(i-12:0/a-17:0) => Pyrophosphate + CDP-DG(i-12:0/a-17:0); enzyme: Phosphatidate cytidylyltransferase 2 (CDS2)
5. CDP-DG(i-12:0/a-17:0) + Glycerol 3-phosphate => PGP(i-12:0/a-17:0) + Cytidine monophosphate; enzyme: CDP-diacylglycerol--glycerol-3-phosphate 3-phosphatidyltransferase, mitochondrial (PGS1)

Proteins
Glycerol-3-phosphate dehydrogenase [NAD(+)], cytoplasmic (GPD1, P21695); 1-Acyl-sn-glycerol-3-phosphate acyltransferase epsilon (AGPAT5, Q9NUQ2); Phosphatidate cytidylyltransferase 2 (CDS2, O95674); CDP-diacylglycerol--glycerol-3-phosphate 3-phosphatidyltransferase, mitochondrial (PGS1, Q32NB8); Phosphatidylglycerophosphatase and protein-tyrosine phosphatase 1 (PTPMT1, Q8WUK0); Cardiolipin synthase (CRLS1, Q9UJA2); Glycerol-3-phosphate acyltransferase

Genes in the diagram
GPAM

Metabolites
Anteisoheptadecanoyl-CoA; CDP-DG(a-21:0/i-16:0); CDP-DG(i-12:0/a-17:0); Coenzyme A; Cytidine monophosphate; Cytidine triphosphate; Dihydroxyacetone phosphate; Glycerol 3-phosphate; Hydrogen Ion; Isododecanoyl-CoA; LysoPA(i-12:0/0:0); NAD; NADH; PA(i-12:0/a-17:0); PG(16:0/16:0); PGP(i-12:0/a-17:0); Phosphate; Pyrophosphate; Water

Description
Cardiolipin (CL) is an important component of the inner mitochondrial membrane where it constitutes about 20% of the total lipid composition. It is essential for the optimal function of numerous enzymes that are involved in mitochondrial energy metabolism (Wikipedia). Cardiolipin biosynthesis occurs mainly in the mitochondria, but there also exists an alternative synthesis route for CDP-diacylglycerol that takes place in the endoplasmic reticulum. This second route may supplement this pathway. All membrane-localized enzymes are coloured dark green in the image. First, dihydroxyacetone phosphate (or glycerone phosphate) from glycolysis is used by the cytosolic enzyme glycerol-3-phosphate dehydrogenase [NAD(+)] to synthesize sn-glycerol 3-phosphate. Second, the mitochondrial outer membrane enzyme glycerol-3-phosphate acyltransferase esterifies an acyl-group to the sn-1 position of sn-glycerol 3-phosphate to form 1-acyl-sn-glycerol 3-phosphate (lysophosphatidic acid or LPA). Third, the enzyme 1-acyl-sn-glycerol-3-phosphate acyltransferase converts LPA into phosphatidic acid (PA or 1,2-diacyl-sn-glycerol 3-phosphate) by esterifying an acyl-group to the sn-2 position of the glycerol backbone. PA is then transferred to the inner mitochondrial membrane to continue cardiolipin synthesis. Fourth, magnesium-dependent phosphatidate cytidylyltransferase catalyzes the conversion of PA into CDP-diacylglycerol. Fifth, CDP-diacylglycerol--glycerol-3-phosphate 3-phosphatidyltransferase synthesizes phosphatidylglycerophosphate (PGP). Sixth, phosphatidylglycerophosphatase and protein-tyrosine phosphatase dephosphorylates PGP to form phosphatidylglycerol (PG). Last, cardiolipin synthase catalyzes the synthesis of cardiolipin by transferring a phosphatidyl group from a second CDP-diacylglycerol to PG. It requires a divalent metal cation cofactor.

References
PMID 16678169, PMID 21173190, PMID 22409430, PMID 16460752, PMID 24549054, PMID 7772607, PMID 14702039, PMID 17974005